Glutathione metabolism in Enterococcus faecium HF50204
Subsystem of AGORA2 Enterococcus faecium HF50204, a genome-scale metabolic model of Enterococcus faecium HF50204, version 2.01. It holds 5 reactions and 6 genes.

1. Alanyl Aminopeptidase (Cys-Gly), EC 3.4.11.1, 3.4.11.2, 3.4.11.23, 3.4.13.-, 3.4.13.18
   L-cysteinylglycine + Water => L-cysteine + Glycine  (cytosol)
   Genes: SSC_RS04070 or SSC_RS03835 or SSC_RS14610

2. Gamma-Glutamylcysteine Synthetase, EC 6.3.2.2
   ATP + L-cysteine + L-glutamate => ADP + gamma-L-Glutamyl-L-cysteine + proton + hydrogenphosphate  (cytosol)
   Genes: SSC_RS06025

3. Glutathione Synthetase, EC 6.3.2.3
   ATP + gamma-L-Glutamyl-L-cysteine + Glycine => ADP + Reduced glutathione + proton + hydrogenphosphate  (cytosol)
   Genes: SSC_RS06025

4. Glutathione Peroxidase, EC 1.11.1.9
   2 Reduced glutathione + Hydrogen peroxide => Oxidized glutathione + 2 Water  (cytosol)
   Genes: SSC_RS07515

5. glutathione disulfide reductase, EC 1.8.1.7
   2 Reduced glutathione + Nicotinamide adenine dinucleotide phosphate <=> Oxidized glutathione + proton + Nicotinamide adenine dinucleotide phosphate - reduced  (cytosol)
   Genes: SSC_RS09880